A KEGG organism pathway
Organism: Rhodococcus sp. DK17 (Prokaryotes > Bacteria > Actinomycetota > Rhodococcus)
Derived from the reference map by orthology, which does not show that the pathway is active here.
Only part of this genome's gene assignments is listed here.

## Reactions
- Formamide => Ammonia. Formamide + H2O <=> Formate + Ammonia (R00524, EC 3.5.1.49). Catalysed by formamidase: fmdA (PST05_10815).
- Glycine <=> L-Serine. 5,10-Methylenetetrahydrofolate + Glycine + H2O <=> Tetrahydrofolate + L-Serine (R00945, EC 2.1.2.1). Catalysed by glycine hydroxymethyltransferase: PST05_27205.

The pathway described above: Cyanoamino acid metabolism - Rhodococcus sp. DK17
KEGG pathway rhdk00460
Class: Metabolism > Metabolism of other amino acids
